One subsystem of Model Exported from COBRA Toolbox (duartetorreserick/Genome-scale_metabolic_reconstruction), a genome-scale metabolic model of an organism or community that the file does not name: 4 reactions and 6 genes.
The model file names no subsystems; reactions are grouped by the subsystem or pathway that their identifiers have in BiGG, VMH, KEGG or MetaCyc, so a group may be only a fragment of its pathway.

- 2 H+ + oxygen + antheraxanthin + 2 a reduced ferredoxin [iron-sulfur] cluster => H2O + violaxanthin + 2 an oxidized ferredoxin [iron-sulfur] cluster in the cytosol. zeaxanthin,NADH:oxygen oxidoreductase, encoded by G_PHVUL.003G243800 or G_PHVUL.011G214600 or G_PHVUL.L004437 or G_PHVUL.002G018700. Rhea 14938; KEGG R07200.
- H+ + violaxanthin + L-ascorbate => H2O + L-dehydro-ascorbate + antheraxanthin in the cytosol. violaxanthin:ascorbate oxidoreductase, encoded by G_PHVUL.006G108200 or G_PHVUL.002G265800. Rhea 15354; KEGG R07178.
- H+ + antheraxanthin + L-ascorbate => H2O + L-dehydro-ascorbate + zeaxanthin in the cytosol. antheraxanthin:ascorbate oxidoreductase, encoded by G_PHVUL.006G108200 or G_PHVUL.002G265800. Rhea 21801; KEGG R07179.
- 2 H+ + oxygen + 2 a reduced ferredoxin [iron-sulfur] cluster + zeaxanthin => H2O + antheraxanthin + 2 an oxidized ferredoxin [iron-sulfur] cluster in the cytosol. zeaxanthin,NADH:oxygen oxidoreductase, encoded by G_PHVUL.003G243800 or G_PHVUL.011G214600 or G_PHVUL.L004437 or G_PHVUL.002G018700. KEGG R07199.

Genes: G_PHVUL.003G243800, G_PHVUL.011G214600, G_PHVUL.L004437, G_PHVUL.002G018700, G_PHVUL.006G108200, G_PHVUL.002G265800

Subsystem: superpathway of carotenoid biosynthesis in plants